AGORA2 Streptococcus pneumoniae GA47388: Cholesterol metabolism
Organism: Streptococcus pneumoniae GA47388
3 reactions and 2 genes.

reaction | equation | compartment | EC | gene rule | PMID
DMATT: Dimethylallyltranstransferase | Dimethylallyl diphosphate + Isopentenyl diphosphate => Geranyl diphosphate + Diphosphate | cytosol | 2.5.1.1 | unknown genes and SPAR96_RS09440 and unknown gene | -
GRTT: Geranyltranstransferase | Geranyl diphosphate + Isopentenyl diphosphate => Farnesyl diphosphate + Diphosphate | cytosol | 2.5.1.10 | SPAR96_RS09440 and unknown genes | -
FT: Farnesyltranstransferase (Trans, Trans, Cis-Geranylgeranyl Diphosphate-Generating) | Farnesyl diphosphate + Isopentenyl diphosphate => Diphosphate + trans,trans,cis-Geranylgeranyl diphosphate | cytosol | 2.5.1.- | SPAR96_RS04620 | -